Psychrobacter_cryohalolentis_S24_bc20_testmultiplegenomes (TheMEMOLab/SalmonMicrobialGenomeAtlas_SMGA): genome-scale metabolic model of Psychrobacter cryohalolentis
File Psychrobacter_cryohalolentis_S24_bc20_testmultiplegenomes.mat in the GitHub repository TheMEMOLab/SalmonMicrobialGenomeAtlas_SMGA.

The model has 1159 reactions, 1085 metabolites and 799 genes. Metabolites by compartment: cytosol 997, extracellular space 88.
The model file names no subsystems; reactions are grouped by the subsystem or pathway that their identifiers have in BiGG, VMH, KEGG or MetaCyc, so a group may be only a fragment of its pathway.

Subsystems (reactions, genes):
- Reactions with no subsystem: 295, 206
- Transport: 106, 120
- Exchange/demand reaction: 85, 0
- Purine metabolism: 63, 59
- Pyrimidine metabolism: 35, 25
- Fatty acid biosynthesis: 33, 14
- Glycine, serine and threonine metabolism: 26, 29
- Arginine and proline metabolism: 24, 29
- Porphyrin and chlorophyll metabolism: 20, 16
- Phenylalanine, tyrosine and tryptophan biosynthesis: 19, 16
- Alanine, aspartate and glutamate metabolism: 18, 28
- Lipopolysaccharide biosynthesis: 18, 13
- Glycolysis / Gluconeogenesis: 17, 24
- Nicotinate and nicotinamide metabolism: 15, 24
- Cysteine and methionine metabolism: 15, 14
- Ubiquinone and other terpenoid-quinone biosynthesis: 15, 11
- Histidine metabolism: 14, 21
- Fatty acid elongation: 14, 15
- Pantothenate and CoA biosynthesis: 12, 7
- Fatty Acid Degradation: 12, 21
- Folate biosynthesis: 12, 10
- Lysine biosynthesis: 12, 10
- Citrate cycle (TCA cycle): 11, 12
- Valine, leucine and isoleucine degradation: 11, 17
- Valine, leucine and isoleucine biosynthesis: 11, 9
- Pyruvate metabolism: 10, 13
- Terpenoid backbone biosynthesis: 10, 6
- Riboflavin metabolism: 9, 6
- Propanoate metabolism: 9, 11
- Glyoxylate and dicarboxylate metabolism: 8, 11
- Vitamin B6 metabolism: 8, 6
- Thiamine metabolism: 8, 5
- One carbon pool by folate: 8, 7
- biotin biosynthesis I: 8, 6
- Benzoate degradation: 7, 20
- Pentose phosphate pathway: 7, 6
- Peptidoglycan biosynthesis: 7, 5
- Exchange and demand reactions: 6, 0
- Amino sugar and nucleotide sugar metabolism: 6, 5
- Glutathione metabolism: 6, 8
- Phenylalanine metabolism: 6, 16
- Methane metabolism: 6, 5
- Glycerophospholipid metabolism: 5, 4
- Biotin metabolism: 5, 5
- Streptomycin biosynthesis: 5, 3
- molybdenum cofactor biosynthesis: 5, 5
- Nitrogen metabolism: 4, 5
- superpathway of chorismate metabolism: 4, 3
- beta-Alanine metabolism: 4, 6
- D-Glutamine and D-glutamate metabolism: 3, 3
- Synthesis and degradation of ketone bodies: 3, 4
- Lysine degradation: 3, 2
- Glycerolipid metabolism: 3, 8
- Taurine and hypotaurine metabolism: 2, 2
- Pentose and glucuronate interconversions: 2, 2
- D-Alanine metabolism: 2, 2
- Carbon fixation pathways in prokaryotes: 2, 4
- Sulfur metabolism: 2, 3
- Carbon fixation in photosynthetic organisms: 2, 3
- Inositol phosphate metabolism: 2, 1
- Butanoate metabolism: 2, 6
- Tyrosine metabolism: 2, 3
- Fructose and mannose metabolism: 2, 3
- catechol degradation to beta-ketoadipate: 2, 4
- adenosylcobalamin biosynthesis II (aerobic): 2, 2
- long-chain fatty acid activation: 2, 4
- Lipoic acid metabolism: 2, 1
- glycerol-3-phosphate to cytochrome bo oxidase electron transfer: 2, 1
- Lipid A-core biosynthesis (E. coli K-12): 2, 0
- aerobic respiration I (cytochrome c): 2, 7
- bis(guanylyl molybdenum cofactor) biosynthesis: 2, 1
- (aminomethyl)phosphonate degradation: 1, 1
- iron reduction and absorption: 1, 0
- pyruvate fermentation to acetate and lactate I: 1, 3
- pyruvate fermentation to ethanol II: 1, 1
- superoxide radicals degradation: 1, 2
- Galactose metabolism: 1, 1
- trehalose biosynthesis I: 1, 2
- beta-alanine biosynthesis II: 1, 1
- superpathway of (Kdo)2-lipid A biosynthesis: 1, 1
- L-lysine biosynthesis I: 1, 1
- L-valine degradation I: 1, 1
- Starch and sucrose metabolism: 1, 1
- phenylmercury acetate degradation: 1, 1
- Aminobenzoate degradation: 1, 1
- Biosynthesis of siderophore group nonribosomal peptides: 1, 2
- aminopropanol phosphate biosynthesis II: 1, 1
- Cyanoamino acid metabolism: 1, 1
- Tryptophan metabolism: 1, 0
- rubber biosynthesis: 1, 2
- formaldehyde oxidation II (glutathione-dependent): 1, 1
- Geraniol degradation: 1, 1
- 9-decynoate biosynthesis: 1, 1
- ATP biosynthesis: 1, 9
- superpathway of histidine, purine, and pyrimidine biosynthesis: 1, 1
- sporopollenin precursors biosynthesis: 1, 1
- Biosynthesis of unsaturated fatty acids: 1, 1
- superpathway of phospholipid biosynthesis I (bacteria): 1, 1
- thiamine diphosphate biosynthesis I (E. coli): 1, 1
- lipoate biosynthesis and incorporation III (Bacillus): 1, 1
- L-lysine degradation VII: 1, 0
- guanylyl molybdenum cofactor biosynthesis: 1, 1
- cytidylyl molybdenum cofactor biosynthesis: 1, 1
- thiazole biosynthesis II (aerobic bacteria): 1, 1
- biotin biosynthesis II: 1, 1
- arsenic detoxification (yeast): 1, 1
- methylerythritol phosphate pathway I: 1, 1
- methanogenesis from H2 and CO2: 1, 1

Biomass reaction GramNegativeBiomass auto biomass: 40.1102 ATP + 35.5403 H2O + 0.00280616 Thiamine diphosphate + 0.00280616 Riboflavin + 0.00280616 Fe2+ + 0.00280616 Iron (Fe3+) + 0.00280616 Nicotinamide adenine dinucleotide + 0.00280616 Nicotinamide adenine dinucleotide phosphate + 0.219088 L-Glutamate + 0.219088 L-Glutamine + 0.00280616 Reduced glutathione + 0.00280616 Coenzyme A + 0.0908319 UTP + 0.00280616 FMN + 0.00280616 Flavin adenine dinucleotide oxidized + 0.00280616 Pyridoxal 5'-phosphate + 0.127801 L-Methionine + 0.00280616 S-Adenosyl-L-methionine + 0.179456 L-Serine + 0.427934 L-Alanine + 0.00280616 Protoheme + 0.135407 GTP + 0.200831 L-Aspartate + 0.50987 Glycine + 0.00280616 UDP-N-acetyl-D-glucosamine + 0.285438 L-Lysine + 0.200831 L-Asparagine + 0.0841036 CTP + 0.00280616 Sulfate + 0.246697 L-Arginine + 0.00280616 Putrescine + 0.184355 L-Proline + 0.0472019 L-Tryptophan + 0.154519 L-Phenylalanine + 0.120677 L-Tyrosine + 0.0761465 L-Cysteine + 0.00280616 5,6,7,8-Tetrahydrofolate + 0.00280616 10-Formyltetrahydrofolate + 0.00280616 5-Methyltetrahydrofolate + 0.211073 L-Threonine + 0.00280616 Biotin + 0.375389 L-Leucine + 0.0184573 DATP + 0.0792636 L-Histidine + 0.352233 L-Valine + 0.00280616 Adenosylcobalamin + 0.0135866 DGTP + 0.0184573 DTTP + 0.241799 L-Isoleucine + 0.0135866 DCTP + 0.00280616 Siroheme + 0.0250106 Undecaprenyl diphosphate + 0.00280616 Zinc + 0.00280616 Spermidine + 0.00280616 Potassium + 0.00280616 ACP + 0.00280616 Calcium + 0.00280616 Copper + 0.00280616 Magnesium + 0.00280616 Manganese + 0.00280616 Chloride + 0.00280616 Co2+ + 0.00280616 Ubiquinone-8 + 0.00280616 Menaquinone 8 + 0.00280616 2-Demethylmenaquinone 8 + 0.0250106 Core oligosaccharide lipid A + 0.0311453 Phosphatidylglycerol (dioctadecanoyl, n-C18:0) + 0.0311453 Phosphatidylethanolamine (dioctadecanoyl, n-C18:0) + 0.0250106 PGP + 0.0311453 Cardiolipin (tetraoctadecanoyl, n-C18:0) + proteinsynth + dnarep + rnatrans => 40 H+ + 40 ADP + 39.9972 Phosphate + Biomass: total + 0.484606 Diphosphate + 0.00280616 5,6-Dimethylbenzimidazole + 0.00280616 Cobinamide + 0.00280616 Apoprotein + 0.0250106 PGPm1